Cationic antimicrobial peptide (CAMP) resistance - Mannheimia haemolytica USMARC_2286
KEGG pathway mhal01503
Organism: Mannheimia haemolytica USMARC_2286 (Prokaryotes > Bacteria > other Gammaproteobacteria > Mannheimia)
The steps and any description are KEGG's general ones. This genome's genes are matched to them by orthology.
Class: Human Diseases > Drug resistance: antimicrobial

## Interactions and regulation (reference wiring, genes placed by orthology)
* Key: -> activation, -| inhibition, => induced expression, =| repressed expression, --- binding, -+- dissociation, ..> indirect effect, -/- lost interaction, ... state change.
* N220_05825 [sapA] --- N220_05830 [sapB]
* N220_05840 [sapD] --- N220_05830 [sapB]
* N220_10405 [sapF] --- N220_05835 [sapC]
* N220_06630 [cpxR] => N220_09970 [amiABC]; N220_01965 [dsbA]/N220_04635 [dsbA]
* N220_06230 [acrA] --- N220_06235 [acrB]
* N220_05235 [lpxA] -> KDO2-lipid A

## Genes
* N220_05825: peptide ABC transporter substrate-binding protein [K19226]
* N220_05830: peptide ABC transporter permease [K19227]
* N220_05835: peptide ABC transporter permease [K19228]
* N220_05840: peptide ABC transporter ATP-binding protein [K19229]
* N220_10405: peptide ABC transporter ATP-binding protein [K19230]
* N220_06630: hypothetical protein [K07662]
* N220_09970: N-acetylmuramoyl-L-alanine amidase [K01448; EC 3.5.1.28]
* N220_01965: thiol:disulfide interchange protein [K03673; EC 1.8.4.15]
* N220_04635: thiol:disulfide interchange protein [K03673; EC 1.8.4.15]
* N220_06230: membrane protein [K03585]
* N220_06235: transporter [K18138]
* N220_05235: UDP-N-acetylglucosamine acyltransferase [K00677; EC 2.3.1.129]
